EMBL GEMs Pseudomonas alcaligenes NEB 585: Transport, Outer Membrane Porin
Organism: Pseudomonas alcaligenes NEB 585
72 reactions and 8 genes.
The model file names no subsystems; reactions are grouped by the subsystem or pathway that their identifiers have in BiGG, VMH, KEGG or MetaCyc, so a group may be only a fragment of its pathway.

reaction | equation | compartment | EC | gene rule | PMID
Cisaconitat transport via diffusion extracellular to periplasm | Cis-Aconitate [extracellular space] ⇌ Cis-Aconitate [periplasm] | several | - | WP_061905361.1 or WP_061905670.1 | -
Acetate transport via diffusion (extracellular to periplasm) | Acetate [extracellular space] ⇌ Acetate [periplasm] | several | - | WP_061903907.1 or WP_082806517.1 | -
Adenine transport via diffusion (extracellular to periplasm) | Adenine [extracellular space] ⇌ Adenine [periplasm] | several | - | - | -
L-arginine transport via diffusion (extracellular to periplasm) | L-Arginine [extracellular space] ⇌ L-Arginine [periplasm] | several | - | WP_061905001.1 | -
L-aspartate transport via diffusion (extracellular to periplasm) | L-Aspartate [extracellular space] ⇌ L-Aspartate [periplasm] | several | - | - | -
Butyrate transport via diffusion (extracellular to periplasm) | Butyrate (n-C4:0) [extracellular space] ⇌ Butyrate (n-C4:0) [periplasm] | several | - | WP_061903907.1 or WP_082806517.1 | -
Calcium (Ca+2) transport via diffusion (extracellular to periplasm) | Calcium [extracellular space] ⇌ Calcium [periplasm] | several | 3.6.3.8 | WP_061903907.1 or WP_082806517.1 | -
Cadmium (Cd+2) transport via diffusion (extracellular to periplasm) | Cadmium [extracellular space] ⇌ Cadmium [periplasm] | several | - | WP_061903907.1 or WP_082806517.1 | -
Choline transport via diffusion (extracellular to periplasm) | Choline [extracellular space] ⇌ Choline [periplasm] | several | - | - | -
Citrate transport via diffusion (extracellular to periplasm) | Citrate [extracellular space] ⇌ Citrate [periplasm] | several | - | WP_061905670.1 | -
Chloride (Cl-1) transport via diffusion (extracellular to periplasm) | Chloride [extracellular space] ⇌ Chloride [periplasm] | several | - | WP_061903907.1 or WP_082806517.1 | -
CO2 transport via diffusion (extracellular to periplasm) | CO2 [extracellular space] ⇌ CO2 [periplasm] | several | - | WP_061903907.1 or WP_082806517.1 | -
Cobalt (Co+2) transport via diffusion (extracellular to periplasm) | Co2+ [extracellular space] ⇌ Co2+ [periplasm] | several | - | WP_061903907.1 or WP_082806517.1 | -
Copper (Cu+2) transport via diffusion (extracellular to periplasm) | Cu2+ [extracellular space] ⇌ Cu2+ [periplasm] | several | - | WP_061903907.1 or WP_082806517.1 | -
Copper (Cu+1) transport via diffusion (extracellular to periplasm) | Cu+ [extracellular space] ⇌ Cu+ [periplasm] | several | - | WP_061903907.1 or WP_082806517.1 | -
L-cysteine transport via diffusion (extracellular to periplasm) | L-Cysteine [extracellular space] ⇌ L-Cysteine [periplasm] | several | - | - | -
1,5-Diaminopentane transport via diffusion (extracellular to periplasm) | 1,5-Diaminopentane [extracellular space] ⇌ 1,5-Diaminopentane [periplasm] | several | - | - | -
D-arabinose transport via diffusion (extracellular to periplasm) | D Arabinose [extracellular space] ⇌ D Arabinose [periplasm] | several | - | WP_061905361.1 | -
Decanoate transport via diffusion (extracellular to periplasm) | Decanoate (n-C10:0) [extracellular space] ⇌ Decanoate (n-C10:0) [periplasm] | several | - | - | -
Ethanesulfonate transport via diffusion (extracellular to periplasm) | Ethanesulfonate [extracellular space] ⇌ Ethanesulfonate [periplasm] | several | - | WP_061902967.1 or WP_061903907.1 or WP_082806517.1 | -
Ethanol transport via diffusion (extracellular to periplasm) | Ethanol [extracellular space] ⇌ Ethanol [periplasm] | several | - | WP_061903907.1 or WP_082806517.1 | -
Iron (II) transport via diffusion (extracellular to periplasm) | Fe2+ [extracellular space] ⇌ Fe2+ [periplasm] | several | - | WP_061903907.1 or WP_082806517.1 | -
Iron (III) transport via diffusion (extracellular to periplasm) | Fe3+ [extracellular space] ⇌ Fe3+ [periplasm] | several | - | WP_061903907.1 or WP_082806517.1 | -
Formamide transport via diffusion extracellular to periplasm | Formamide [extracellular space] ⇌ Formamide [periplasm] | several | - | WP_061905361.1 | -
Formate transport via diffusion (extracellular to periplasm) | Formate [extracellular space] ⇌ Formate [periplasm] | several | - | WP_061903907.1 or WP_082806517.1 | -
Fumarate transport via diffusion (extracellular to periplasm) | Fumarate [extracellular space] ⇌ Fumarate [periplasm] | several | - | - | -
Glycero-3-phosphoethanolamine transport via diffusion (extracellular to periplasm) | Sn-Glycero-3-phosphoethanolamine [extracellular space] ⇌ Sn-Glycero-3-phosphoethanolamine [periplasm] | several | - | - | -
D-gluconate transport via diffusion (extracellular to periplasm) | D-Gluconate [extracellular space] ⇌ D-Gluconate [periplasm] | several | - | - | -
D-glucuronat transport via diffusion (extracellular to periplasm) | D-Glucuronate [extracellular space] ⇌ D-Glucuronate [periplasm] | several | - | WP_061903907.1 or WP_082806517.1 | -
Glycerol-3-phosphate transport via diffusion (extracellular to periplasm) | Glycerol 3-phosphate [extracellular space] ⇌ Glycerol 3-phosphate [periplasm] | several | - | - | -
Glycerol transport via diffusion (extracellular to periplasm) | Glycerol [extracellular space] ⇌ Glycerol [periplasm] | several | - | WP_061903907.1 or WP_082806517.1 | -
Glycine transport via diffusion (extracellular to periplasm) | Glycine [extracellular space] ⇌ Glycine [periplasm] | several | - | - | -
H2O transport via diffusion (extracellular to periplasm) | H2O [extracellular space] ⇌ H2O [periplasm] | several | - | WP_061903907.1 or WP_061904402.1 or WP_082806517.1 (can also be spontaneous) | -
Hydrogen transport via diffusion (extracellular to periplasm) | H2 [extracellular space] ⇌ H2 [periplasm] | several | - | WP_061903907.1 or WP_082806517.1 | -
L-histidine transport via diffusion (extracellular to periplasm) | L-Histidine [extracellular space] ⇌ L-Histidine [periplasm] | several | - | - | -
Proton transport via diffusion (extracellular to periplasm) | H+ [extracellular space] ⇌ H+ [periplasm] | several | - | WP_061903907.1 or WP_082806517.1 | -
Hypoxanthine transport via diffusion (extracellular to periplasm) | Hypoxanthine [extracellular space] ⇌ Hypoxanthine [periplasm] | several | - | WP_061903907.1 or WP_082806517.1 | -
Citrate transport via diffusion extracellular to periplasm | Isocitrate [extracellular space] ⇌ Isocitrate [periplasm] | several | - | WP_061905361.1 or WP_061905670.1 | -
L-isoleucine transport via diffusion (extracellular to periplasm) | L-Isoleucine [extracellular space] ⇌ L-Isoleucine [periplasm] | several | - | WP_061903907.1 or WP_082806517.1 | -
Isethionate transport via diffusion (extracellular to periplasm) | Isethionic acid [extracellular space] ⇌ Isethionic acid [periplasm] | several | - | WP_061902967.1 or WP_061903907.1 or WP_082806517.1 | -
Potassium transport via diffusion (extracellular to periplasm) | Potassium [extracellular space] ⇌ Potassium [periplasm] | several | - | WP_061903907.1 or WP_082806517.1 | -
L-leucine transport via diffusion (extracellular to periplasm) | L-Leucine [extracellular space] ⇌ L-Leucine [periplasm] | several | - | WP_061903907.1 or WP_082806517.1 | -
L-lysine transport via diffusion (extracellular to periplasm) | L-Lysine [extracellular space] ⇌ L-Lysine [periplasm] | several | - | WP_061903907.1 or WP_061905001.1 or WP_082806517.1 | -
Methanol transport via diffusion (extracellular to periplasm) | Methanol [extracellular space] ⇌ Methanol [periplasm] | several | - | WP_061903907.1 or WP_082806517.1 | -
L-methionine transport via diffusion (extracellular to periplasm) | L-Methionine [extracellular space] ⇌ L-Methionine [periplasm] | several | - | - | -
Magnesium (Mg+2) transport via diffusion (extracellular to periplasm) | Magnesium [extracellular space] ⇌ Magnesium [periplasm] | several | - | WP_061903907.1 or WP_082806517.1 | -
Manganese (Mn+2) transport via diffusion (extracellular to periplasm) | Mn2+ [extracellular space] ⇌ Mn2+ [periplasm] | several | - | WP_061903907.1 or WP_082806517.1 | -
Molybdate transport via diffusion (extracellular to periplasm) | Molybdate [extracellular space] ⇌ Molybdate [periplasm] | several | - | WP_061903907.1 or WP_082806517.1 | -
Methanesulfonate transport via diffusion (extracellular to periplasm) | Methanesulfonate [extracellular space] ⇌ Methanesulfonate [periplasm] | several | - | WP_061902967.1 or WP_061903907.1 or WP_082806517.1 | -
Sodium transport via diffusion (extracellular to periplasm) | Sodium [extracellular space] ⇌ Sodium [periplasm] | several | - | WP_061903907.1 or WP_082806517.1 | -
Ammonia transport via diffusion (extracellular to periplasm) | Ammonium [extracellular space] ⇌ Ammonium [periplasm] | several | - | WP_061903907.1 or WP_082806517.1 (can also be spontaneous) | -
Nickel transport via diffusion (extracellular to periplasm) | Nickel [extracellular space] ⇌ Nickel [periplasm] | several | - | WP_061903907.1 or WP_082806517.1 | -
Nitrite transport via diffusion (extracellular to periplasm) | Nitrite [extracellular space] ⇌ Nitrite [periplasm] | several | - | WP_061903907.1 or WP_082806517.1 | -
Nitrate transport via diffusion (extracellular to periplasm) | Nitrate [extracellular space] ⇌ Nitrate [periplasm] | several | - | WP_061903907.1 or WP_082806517.1 | -
Oxaloacetate transport via diffusion extracellular to periplasm | Oxaloacetate [extracellular space] ⇌ Oxaloacetate [periplasm] | several | 5.3.2.2 | WP_061905361.1 | -
Octanoate transport via diffusion (extracellular to periplasm) | Octanoate (n-C8:0) [extracellular space] ⇌ Octanoate (n-C8:0) [periplasm] | several | - | - | -
L-phenylalanine transport via diffusion (extracellular to periplasm) | L-Phenylalanine [extracellular space] ⇌ L-Phenylalanine [periplasm] | several | - | - | -
Phosphate transport via diffusion (extracellular to periplasm) | Phosphate [extracellular space] ⇌ Phosphate [periplasm] | several | - | WP_061903907.1 or WP_082806517.1 | -
Propionate transport via diffusion | Propionate (n-C3:0) [extracellular space] ⇌ Propionate (n-C3:0) [periplasm] | several | - | WP_061903907.1 or WP_082806517.1 | -
L-Prolinylglycine transport via diffusion (extracellular to periplasm) | L-Prolinylglycine [extracellular space] ⇌ L-Prolinylglycine [periplasm] | several | - | - | -
L-proline transport via diffusion (extracellular to periplasm) | L-Proline [extracellular space] ⇌ L-Proline [periplasm] | several | - | WP_061905315.1 | -
Pyruvate transport via diffusion (extracellular to periplasm) | Pyruvate [extracellular space] ⇌ Pyruvate [periplasm] | several | - | WP_061903907.1 or WP_082806517.1 | -
Sulfate transport via diffusion (extracellular to periplasm) | Sulfate [extracellular space] ⇌ Sulfate [periplasm] | several | - | WP_061903907.1 or WP_082806517.1 | -
Succinate transport via diffusion (extracellular to periplasm) | Succinate [extracellular space] ⇌ Succinate [periplasm] | several | - | - | -
D-tartrate transport via diffusion (extracellular to periplasm) | D-tartrate [extracellular space] ⇌ D-tartrate [periplasm] | several | - | - | -
Taurine transport via diffusion (extracellular to periplasm) | Taurine [extracellular space] ⇌ Taurine [periplasm] | several | - | WP_061902967.1 or WP_061903907.1 or WP_082806517.1 | -
Tetrathionate transport via diffusion extracellular to periplasm | Tetrathionate [extracellular space] ⇌ Tetrathionate [periplasm] | several | - | WP_061905361.1 | -
Trehalose transport via diffusion (extracellular to periplasm) | Trehalose [extracellular space] ⇌ Trehalose [periplasm] | several | - | - | -
L-tryptophan transport via diffusion (extracellular to periplasm) | L-Tryptophan [extracellular space] ⇌ L-Tryptophan [periplasm] | several | - | - | -
Thiosulfate transport via diffusion (extracellular to periplasm) | Thiosulfate [extracellular space] ⇌ Thiosulfate [periplasm] | several | - | WP_061903907.1 or WP_082806517.1 | -
L-valine transport via diffusion (extracellular to periplasm) | L-Valine [extracellular space] ⇌ L-Valine [periplasm] | several | - | WP_061903907.1 or WP_082806517.1 | -
Zinc (Zn+2) transport via diffusion (extracellular to periplasm) | Zinc [extracellular space] ⇌ Zinc [periplasm] | several | - | WP_061903907.1 or WP_082806517.1 | -

Genes: WP_061905361.1, WP_061905670.1, WP_061903907.1, WP_082806517.1, WP_061905001.1, WP_061902967.1, WP_061904402.1, WP_061905315.1